Aminobenzoate degradation in Escherichia coli O1:K1 / APEC
Subsystem of Path2Models BMID000000140264, a genome-scale metabolic model of Escherichia coli O1:K1 / APEC. It holds 5 reactions and 10 genes.
The model assigns no subsystems; reactions are grouped by the KEGG pathway of their KEGG reaction, so a group may be only a fragment of its pathway. Arrows are two-way because the pipeline did not curate directions.

- H2O + crotonoyl-CoA(4-) <-> (S)-3-hydroxybutanoyl-CoA(4-) in the intracellular. (S)-3-Hydroxybutanoyl-CoA hydro-lyase (EC 4.2.1.-, 4.2.1.116, 4.2.1.17, 4.2.1.55), encoded by APECO1_2611 or APECO1_4225.
- H2O + 4-nitrophenyl phosphate <-> H(+) + 4-nitrophenolate + phosphate in the intracellular. 4-Nitrophenyl phosphate phosphohydrolase (EC 3.1.3.1, 3.1.3.2, 3.1.3.41), encoded by APECO1_1625 or APECO1_2401 or APECO1_84.
- H2O + Benzoyl phosphate <-> 2 H(+) + benzoate + phosphate in the intracellular. Benzoyl phosphate phosphohydrolase (EC 3.6.1.7), encoded by APECO1_73.
- acetate + 3-hydroxy-5- oxohexanoyl-CoA <-> acetyl-CoA(4-) + 3-hydroxy-5-oxohexanoate in the intracellular. 3-hydroxy-5-oxohexanoyl-CoA:acetate CoA-transferase (EC 2.8.3.-, 2.8.3.8), encoded by APECO1_4337 or APECO1_4338.
- H2O + 4-sulfomuconolactone <-> H(+) + maleylacetate + HSO(3)(-) in the intracellular. R05420 (EC 3.1.1.-, 3.1.1.92), encoded by APECO1_1539 or APECO1_2578.